AGORA2 Staphylococcus aureus PM1: Urea cycle
Organism: Staphylococcus aureus PM1
6 reactions and 7 genes.

- Acetyl-CoA + L-glutamate => N-acetyl-L-glutamate(2-) + CoA + H+ in the cytosol. N-acetylglutamate synthase (EC 2.3.1.1), encoded by 1147034.3.801_19_1.peg or 1147034.3.801_19_1.peg.
- N(2)-acetyl-L-ornithine + H2O <=> Acetate + Ornithine in the cytosol. Acetylornithine deacetylase, reversible (EC 3.5.1.14, 3.5.1.16), encoded by 1147034.3.704.peg or 1147034.3.799_15.peg.
- Carbamoyl phosphate + Ornithine <=> L-citrulline + H+ + phosphate in the cytosol. ornithine carbamoyltransferase (EC 2.1.3.3), encoded by 1147034.3.1045_21.peg or 1147034.3.1431_21.peg.
- 2-acetamido-5-oxopentanoate + NADP+ + phosphate <=> N-acetyl-L-gamma-glutamyl phosphate(3-) + H+ + NADPH in the cytosol. N-acetyl-g-glutamyl-phosphate reductase (EC 1.2.1.38), encoded by 1147034.3.802_5.peg.
- L-arginine + H2O => Ornithine + Urea in the cytosol. Arginase (EC 3.5.3.1), encoded by SAPM1_RS00135.
- S-Adenosylmethioninamine + Putrescine => 5-Methylthioadenosine + H+ + Spermidine in the cytosol. Spermidine Synthase (EC 2.5.1.16), no gene assigned.